A KEGG organism pathway
Organism: Saccoglossus kowalevskii (acorn worm) (Eukaryotes > Animals > other Deuterostomes > Hemichordates) (part 9 of 11)
Genes are placed on KEGG's reference pathway by orthology. The organism may not use every step.

## Further reactions
- Maltodextrin <=> Maltose. Maltodextrin + H2O <=> Maltose (R11262, EC 3.2.1.1). Catalysed by alpha-amylase: 100368762, 100368917, 100371576, 100373576, 102801598, 102801712, 102802590.
- Maltose <=> D-Glucose. Maltose + H2O <=> 2 D-Glucose (R00028, EC 3.2.1.20). Catalysed by alpha-glucosidase: 100372667, 102801232; maltase-glucoamylase: 102809918; lysosomal alpha-glucosidase: 100366661, 100371743, 100372586, 102804585.
- S-Adenosyl-L-homocysteine <=> S-Adenosyl-L-methionine. S-Adenosyl-L-methionine + Glycine <=> S-Adenosyl-L-homocysteine + Sarcosine (R00367, EC 2.1.1.20). Catalysed by glycine N-methyltransferase: 100378448.
- 6-Pyruvoyltetrahydropterin <=> 6-Lactoyl-5,6,7,8-tetrahydropterin. 6-Lactoyl-5,6,7,8-tetrahydropterin + NADP+ <=> 6-Pyruvoyltetrahydropterin + NADPH + H+ (R04285, EC 1.1.1.184). Catalysed by carbonyl reductase 1: 100366455, 100366603, 100366755, 100367363, 100367671, 100372039.
- 6-Lactoyl-5,6,7,8-tetrahydropterin <=> Tetrahydrobiopterin. Tetrahydrobiopterin + NADP+ <=> 6-Lactoyl-5,6,7,8-tetrahydropterin + NADPH + H+ (R01813, EC 1.1.1.153). Catalysed by sepiapterin reductase: 100369549, 100369582, 102804203.
- Tetrahydrobiopterin <=> Dihydrobiopterin. Dihydrobiopterin + NADH + H+ <=> Tetrahydrobiopterin + NAD+ (R01793, EC 1.5.1.34). Catalysed by dihydropteridine reductase: 100377104.
- 7,8-Dihydrobiopterin <=> Sepiapterin. 7,8-Dihydrobiopterin + NADP+ <=> Sepiapterin + NADPH + H+ (R02975, EC 1.1.1.153, 1.1.1.184). Catalysed by sepiapterin reductase: 100369549, 100369582, 102804203; carbonyl reductase 1: 100366455, 100366603, 100366755, 100367363, 100367671, 100372039.
- Tetrahydrobiopterin <=> Dihydrobiopterin. Dihydrobiopterin + NADPH + H+ <=> Tetrahydrobiopterin + NADP+ (R01794, EC 1.5.1.34). Catalysed by dihydropteridine reductase: 100377104.
- Tetrahydrobiopterin <=> 4a-Hydroxytetrahydrobiopterin. L-Phenylalanine + Tetrahydrobiopterin + Oxygen <=> L-Tyrosine + 4a-Hydroxytetrahydrobiopterin (R07211, EC 1.14.16.1). Catalysed by phenylalanine-4-hydroxylase: 100313702.
- 4a-Hydroxytetrahydrobiopterin <=> Dihydrobiopterin. 4a-Hydroxytetrahydrobiopterin <=> Dihydrobiopterin + H2O (R04734, EC 4.2.1.96). Catalysed by 4a-hydroxytetrahydrobiopterin dehydratase: 100377460.
- Tetrahydrobiopterin <=> 4a-Hydroxytetrahydrobiopterin. L-Tyrosine + Tetrahydrobiopterin + Oxygen <=> 3,4-Dihydroxy-L-phenylalanine + 4a-Hydroxytetrahydrobiopterin (R07212, EC 1.14.16.2). Catalysed by tyrosine 3-monooxygenase: TH.
- Tetrahydrobiopterin <=> 4a-Hydroxytetrahydrobiopterin. L-Tryptophan + Tetrahydrobiopterin + Oxygen <=> 5-Hydroxy-L-tryptophan + 4a-Hydroxytetrahydrobiopterin (R07213, EC 1.14.16.4). Catalysed by tryptophan 5-monooxygenase: tph-1.
- 6-(1'-Hydroxy-2'-oxopropyl)-tetrahydropterin <=> 6-Pyruvoyltetrahydropterin. 6-(1'-Hydroxy-2'-oxopropyl)-tetrahydropterin + NADP+ <=> 6-Pyruvoyltetrahydropterin + NADPH + H+ (R11763, EC 1.1.1.153). Catalysed by sepiapterin reductase: 100369549, 100369582, 102804203.
- Tetrahydrobiopterin <=> 7,8-Dihydrobiopterin. Tetrahydrobiopterin + NADP+ <=> 7,8-Dihydrobiopterin + NADPH + H+ (R11765, EC 1.5.1.3). Catalysed by dihydrofolate reductase: 100374824, 102803922.
- Naringenin <=> Naringenin 7-O-beta-D-glucoside. Naringenin 7-O-beta-D-glucoside + H2O <=> Naringenin + beta-D-Glucose (R13081, EC 3.2.1.21). Catalysed by beta-glucosidase: 100375100, 100375243, 100375395, 102810079.
- N-Acetylneuraminate <=> N-Acetyl-D-mannosamine. N-Acetylneuraminate <=> N-Acetyl-D-mannosamine + Pyruvate (R01811, EC 4.1.3.3). Catalysed by N-acetylneuraminate lyase: 100377673, 102804820, 102808009, 102808494.
- Tyramine <=> 4-Hydroxyphenylacetaldehyde. Tyramine + H2O + Oxygen <=> 4-Hydroxyphenylacetaldehyde + Ammonia + Hydrogen peroxide (R02382, EC 1.4.3.4). Catalysed by monoamine oxidase: 100368936, 100372044, 100376603, 102806201, 102809169.
- Very-long-chain acyl-CoA <=> Very-long-chain trans-2,3-dehydroacyl-CoA. Very-long-chain acyl-CoA + NADP+ <=> Very-long-chain trans-2,3-dehydroacyl-CoA + NADPH + H+ (R10828, EC 1.3.1.93). Catalysed by very-long-chain enoyl-CoA reductase: 100372208.
- (S)-4-Hydroxymandelonitrile <=> Dhurrin. Dhurrin + H2O <=> (S)-4-Hydroxymandelonitrile + beta-D-Glucose (R10035, EC 3.2.1.21). Catalysed by beta-glucosidase: 100375100, 100375243, 100375395, 102810079.
- Sphinganine <=> Sphinganine 1-phosphate. ATP + Sphinganine <=> ADP + Sphinganine 1-phosphate (R02976, EC 2.7.1.91). Catalysed by sphingosine kinase: 100377659.
- Sphinganine 1-phosphate <=> Ethanolamine phosphate. Sphinganine 1-phosphate <=> Ethanolamine phosphate + Hexadecanal (R02464, EC 4.1.2.27). Catalysed by sphinganine-1-phosphate aldolase: 100370334, 102808498.
- Sphinganine <=> Dihydroceramide. Dihydroceramide + H2O <=> Fatty acid + Sphinganine (R06518, EC 3.5.1.23). Catalysed by acid ceramidase: 102808956; neutral ceramidase: 100375567, 100376665, 100378243.
- Sphinganine <=> Sphinganine 1-phosphate. Sphinganine 1-phosphate + H2O <=> Sphinganine + Orthophosphate (R06520, EC 3.1.3.4). Catalysed by phospholipid phosphatase: 100367336, 100367644, 100369006, 100370112, 102800678; sphingosine-1-phosphate phosphatase 1: 100367222, 100367374.
- Phytosphingosine <=> Phytoceramide. Phytoceramide + H2O <=> Fatty acid + Phytosphingosine (R06528, EC 3.5.1.23). Catalysed by acid ceramidase: 102808956; neutral ceramidase: 100375567, 100376665, 100378243.
- N-Acylsphingosine <=> Ceramide 1-phosphate. ATP + N-Acylsphingosine <=> ADP + Ceramide 1-phosphate (R01495, EC 2.7.1.138). Catalysed by ceramide kinase: 100378628.
- N-Acylsphingosine <=> Sphingosine. Acyl-CoA + Sphingosine <=> CoA + N-Acylsphingosine (R01496, EC 2.3.1.291, 2.3.1.299). Catalysed by sphingoid base N-stearoyltransferase: 100378290, 100378441, 102803080, 102803205; sphingoid base N-palmitoyltransferase: 100373352.
- Sphingosine <=> Psychosine. UDP-alpha-D-galactose + Sphingosine <=> UDP + Psychosine (R01928, EC 2.4.1.47). Catalysed by ceramide galactosyltransferase: 100369397, 100369825, 100369971, 100370117, 100376206, 100377334, 100377471, 100377621, 102800741, 102801407, 102802771, 102802804, 102802916, 102809864.
- Sphingosine <=> Sphingosine 1-phosphate. Sphingosine 1-phosphate + H2O <=> Sphingosine + Orthophosphate (R06521, EC 3.1.3.4). Catalysed by phospholipid phosphatase: 100367336, 100367644, 100369006, 100370112, 102800678; sphingosine-1-phosphate phosphatase 1: 100367222, 100367374.
- Sphingosine <=> Psychosine. Psychosine + H2O <=> D-Galactose + Sphingosine (R13179, EC 3.2.1.46). Catalysed by galactosylceramidase: 100376265.
- N-Acylsphingosine <=> Glucosylceramide. Glucosylceramide + H2O <=> D-Glucose + N-Acylsphingosine (R01498, EC 3.2.1.45). Catalysed by glucosylceramidase: 100376918; non-lysosomal glucosylceramidase: 100374800.
- N-Acylsphingosine <=> Sphingomyelin. Sphingomyelin + H2O <=> N-Acylsphingosine + Choline phosphate (R02541, EC 3.1.4.12). Catalysed by sphingomyelin phosphodiesterase: 100377278, 102805850; sphingomyelin phosphodiesterase 2: 100377848; sphingomyelin phosphodiesterase 3: 102806681; ectonucleotide pyrophosphatase/phosphodiesterase family member 7: 100373348, 100373502, 100375494, 100377050.
- N-Acylsphingosine <=> Galactosylceramide. Galactosylceramide + H2O <=> D-Galactose + N-Acylsphingosine (R03617, EC 3.2.1.46). Catalysed by galactosylceramidase: 100376265.
- Galactosylceramide <=> GM4. Galactosylceramide + N-Acetylneuraminate <=> GM4 + H2O (R04018, EC 3.2.1.18). Catalysed by sialidase-1: 100367083, 100377420, 100377722, 102805350; sialidase-2/3/4: 100367150, 102807318, 102808038, 102808203.
- Galactosylceramide <=> Sulfatide. Sulfatide + H2O <=> Galactosylceramide + Sulfate (R04856, EC 3.1.6.8). Catalysed by arylsulfatase A: 100367387, 100367541, 100367692, 100378105.
- N-Acylsphingosine <=> Ceramide 1-phosphate. Ceramide 1-phosphate + H2O <=> N-Acylsphingosine + Orthophosphate (R06522, EC 3.1.3.4). Catalysed by phospholipid phosphatase: 100367336, 100367644, 100369006, 100370112, 102800678; sphingosine-1-phosphate phosphatase 1: 100367222, 100367374.
- S-(Hydroxymethyl)glutathione <=> S-Formylglutathione. S-(Hydroxymethyl)glutathione + NAD+ <=> S-Formylglutathione + NADH + H+ (R06983, EC 1.1.1.284). Catalysed by S-(hydroxymethyl)glutathione dehydrogenase / alcohol dehydrogenase: 100374330.
- (GlcNAc)2 (Man)5 (Asn)1 <=> (GlcNAc)3 (Man)5 (Asn)1. UDP-N-acetyl-D-glucosamine + G00012 <=> UDP + G00013 (R05983, EC 2.4.1.101). Catalysed by alpha-1,3-mannosyl-glycoprotein beta-1,2-N-acetylglucosaminyltransferase: 100370369.
- (GalNAc)2 (GlcA)1 (S)2 <=> DWA-2. G12336 + H2O <=> DWA-2 + N-Acetylgalactosamine 4-sulfate (R07825, EC 3.2.1.35). Catalysed by hyaluronoglucosaminidase: 100377225.
- Molybdoenzyme molybdenum cofactor <=> Thio-molybdenum cofactor. Molybdoenzyme molybdenum cofactor + L-Cysteine + Reduced acceptor + H+ <=> Thio-molybdenum cofactor + L-Alanine + H2O + Acceptor (R11583, EC 2.8.1.9). Catalysed by molybdenum cofactor sulfurtransferase: 102802829.
- Dopamine <=> 3,4-Dihydroxyphenylacetaldehyde. Dopamine + H2O + Oxygen <=> 3,4-Dihydroxyphenylacetaldehyde + Ammonia + Hydrogen peroxide (R04300, EC 1.4.3.4). Catalysed by monoamine oxidase: 100368936, 100372044, 100376603, 102806201, 102809169.
- 3-Methoxytyramine <=> 3-Methoxy-4-hydroxyphenylacetaldehyde. 3-Methoxytyramine + H2O + Oxygen <=> 3-Methoxy-4-hydroxyphenylacetaldehyde + Hydrogen peroxide + Ammonia (R04890, EC 1.4.3.4). Catalysed by monoamine oxidase: 100368936, 100372044, 100376603, 102806201, 102809169.
- gamma-L-Glutamyl-L-cysteine <=> 5-Oxoproline + L-Cysteine (R02743, EC 4.3.2.9). Catalysed by gamma-glutamylcyclotransferase: 100369875, 100374636, 102801350.
- Propanoate <=> Propanoyl-CoA. ATP + Propanoate + CoA <=> AMP + Diphosphate + Propanoyl-CoA (R00925, EC 6.2.1.1, 6.2.1.17). Catalysed by acetyl-CoA synthetase: 100373834, 100378537; propionyl-CoA synthetase: 100373262.
- D-Tagatose 6-phosphate <=> D-Tagatose 1,6-bisphosphate. D-Tagatose 6-phosphate + ATP <=> D-Tagatose 1,6-bisphosphate + ADP (R03236, EC 2.7.1.11). Catalysed by 6-phosphofructokinase 1: 100375042.
- D-Tagatose 6-phosphate <=> D-Tagatose 1,6-bisphosphate. CTP + D-Tagatose 6-phosphate <=> CDP + D-Tagatose 1,6-bisphosphate (R03237, EC 2.7.1.11). Catalysed by 6-phosphofructokinase 1: 100375042.
- D-Tagatose 6-phosphate <=> D-Tagatose 1,6-bisphosphate. UTP + D-Tagatose 6-phosphate <=> UDP + D-Tagatose 1,6-bisphosphate (R03238, EC 2.7.1.11). Catalysed by 6-phosphofructokinase 1: 100375042.
- D-Tagatose 6-phosphate <=> D-Tagatose 1,6-bisphosphate. ITP + D-Tagatose 6-phosphate <=> IDP + D-Tagatose 1,6-bisphosphate (R03239, EC 2.7.1.11). Catalysed by 6-phosphofructokinase 1: 100375042.
- D-myo-Inositol 1,4,5-trisphosphate <=> 1D-myo-Inositol 1,4-bisphosphate. D-myo-Inositol 1,4,5-trisphosphate + H2O <=> 1D-myo-Inositol 1,4-bisphosphate + Orthophosphate (R03394, EC 3.1.3.56). Catalysed by inositol polyphosphate 5-phosphatase INPP5A: 100377226; inositol polyphosphate 5-phosphatase INPP5J/K: 100366552.
- 1D-myo-Inositol 1,4-bisphosphate <=> myo-Inositol 4-phosphate. 1D-myo-Inositol 1,4-bisphosphate + H2O <=> myo-Inositol 4-phosphate + Orthophosphate (R03393, EC 3.1.3.57). Catalysed by inositol polyphosphate 1-phosphatase: 100373112.
- myo-Inositol 4-phosphate <=> myo-Inositol. myo-Inositol 4-phosphate + H2O <=> myo-Inositol + Orthophosphate (R01186, EC 3.1.3.25). Catalysed by myo-inositol-1(or 4)-monophosphatase: 102803491.
- D-myo-Inositol 1,4,5-trisphosphate <=> 1D-myo-Inositol 1,3,4,5-tetrakisphosphate. 1D-myo-Inositol 1,3,4,5-tetrakisphosphate + H2O <=> D-myo-Inositol 1,4,5-trisphosphate + Orthophosphate (R03434, EC 3.1.3.62). Catalysed by multiple inositol-polyphosphate phosphatase / 2,3-bisphosphoglycerate 3-phosphatase: 100376334, 102806176.
- 1D-myo-Inositol 1,3,4,5-tetrakisphosphate <=> 1D-myo-Inositol 1,3,4-trisphosphate. ATP + 1D-myo-Inositol 1,3,4-trisphosphate <=> ADP + 1D-myo-Inositol 1,3,4,5-tetrakisphosphate (R03428, EC 2.7.1.159). Catalysed by inositol-1,3,4-trisphosphate 5/6-kinase / inositol-tetrakisphosphate 1-kinase: 102806915.
- D-myo-Inositol 1,4,5-trisphosphate <=> 1D-myo-Inositol 1,4,5,6-tetrakisphosphate. ATP + D-myo-Inositol 1,4,5-trisphosphate <=> ADP + 1D-myo-Inositol 1,4,5,6-tetrakisphosphate (R05800, EC 2.7.1.151). Catalysed by inositol-polyphosphate multikinase: 100368434, 100368588.
- 1D-myo-Inositol 1,4,5,6-tetrakisphosphate <=> 1D-myo-Inositol 1,3,4,5,6-pentakisphosphate. ATP + 1D-myo-Inositol 1,4,5,6-tetrakisphosphate <=> ADP + 1D-myo-Inositol 1,3,4,5,6-pentakisphosphate (R05801, EC 2.7.1.151). Catalysed by inositol-polyphosphate multikinase: 100368434, 100368588.
- 4-Aminobutyraldehyde <=> 4-Aminobutanoate. 4-Aminobutyraldehyde + NADP+ + H2O <=> 4-Aminobutanoate + NADPH + H+ (R01986, EC 1.2.1.3). Catalysed by aldehyde dehydrogenase (NAD+): 100367555, 100373465, 100375876, 100377174; aldehyde dehydrogenase family 9 member A1: 100373270; aldehyde dehydrogenase family 7 member A1: 100370075.
- 4-Aminobutyraldehyde <=> 4-Aminobutanoate. 4-Aminobutyraldehyde + NAD+ + H2O <=> 4-Aminobutanoate + NADH + H+ (R02549, EC 1.2.1.3). Catalysed by aldehyde dehydrogenase (NAD+): 100367555, 100373465, 100375876, 100377174; aldehyde dehydrogenase family 9 member A1: 100373270; aldehyde dehydrogenase family 7 member A1: 100370075.
- Spermidine <=> 1,3-Diaminopropane + 4-Aminobutyraldehyde. Spermidine + Oxygen + H2O <=> 1,3-Diaminopropane + 4-Aminobutyraldehyde + Hydrogen peroxide (R01914, EC 1.5.3.14). Catalysed by polyamine oxidase: 100373364, 100378024.
- 5-Hydroxy-N-formylkynurenine <=> 5-Hydroxykynurenine. 5-Hydroxy-N-formylkynurenine + H2O <=> 5-Hydroxykynurenine + Formate (R04911, EC 3.5.1.9). Catalysed by arylformamidase: 102807092.
- L-Noradrenaline <=> 3,4-Dihydroxymandelaldehyde. L-Noradrenaline + H2O + Oxygen <=> 3,4-Dihydroxymandelaldehyde + Ammonia + Hydrogen peroxide (R02532, EC 1.4.3.4). Catalysed by monoamine oxidase: 100368936, 100372044, 100376603, 102806201, 102809169.
- 3,4-Dihydroxymandelaldehyde <=> L-Adrenaline. L-Adrenaline + H2O + Oxygen <=> 3,4-Dihydroxymandelaldehyde + Methylamine + Hydrogen peroxide (R02919, EC 1.4.3.4). Catalysed by monoamine oxidase: 100368936, 100372044, 100376603, 102806201, 102809169.
- L-Metanephrine <=> 3-Methoxy-4-hydroxyphenylglycolaldehyde. L-Metanephrine + H2O + Oxygen <=> 3-Methoxy-4-hydroxyphenylglycolaldehyde + Hydrogen peroxide + Methylamine (R04894, EC 1.4.3.4). Catalysed by monoamine oxidase: 100368936, 100372044, 100376603, 102806201, 102809169.
- 3,4-Dihydroxymandelaldehyde <=> 3,4-Dihydroxyphenylethyleneglycol. 3,4-Dihydroxyphenylethyleneglycol + NAD+ <=> 3,4-Dihydroxymandelaldehyde + NADH + H+ (R04880, EC 1.1.1.1). Catalysed by S-(hydroxymethyl)glutathione dehydrogenase / alcohol dehydrogenase: 100374330; alcohol dehydrogenase, propanol-preferring: 102802313.
- L-Normetanephrine <=> 3-Methoxy-4-hydroxyphenylglycolaldehyde. L-Normetanephrine + H2O + Oxygen <=> 3-Methoxy-4-hydroxyphenylglycolaldehyde + Ammonia + Hydrogen peroxide (R04893, EC 1.4.3.4). Catalysed by monoamine oxidase: 100368936, 100372044, 100376603, 102806201, 102809169.
- L-Glutamate 5-semialdehyde <=> L-Glutamate. L-Glutamate 5-semialdehyde + NAD+ + H2O <=> L-Glutamate + NADH + H+ (R00245, EC 1.2.1.88). Catalysed by 1-pyrroline-5-carboxylate dehydrogenase: 100377239.
- 3'-Phosphoadenylyl sulfate <=> Adenylyl sulfate. 3'-Phosphoadenylyl sulfate + H2O <=> Adenylyl sulfate + Orthophosphate (R00508, EC 3.1.3.7). Catalysed by 3'(2'), 5'-bisphosphate nucleotidase: 100373367; Golgi-resident PAP phosphatase: 100368947.
- Lactose <=> alpha-D-Glucose + D-Galactose. Lactose + H2O <=> alpha-D-Glucose + D-Galactose (R01678, EC 3.2.1.108, 3.2.1.23). Catalysed by lactase-phlorizin hydrolase: 100377377; beta-galactosidase: 100373531.
- 1-Alkyl-2-acylglycerol <=> 1-Alkyl-2-acylglycerophosphoethanolamine. CDP-ethanolamine + 1-Alkyl-2-acylglycerol <=> CMP + 1-Alkyl-2-acylglycerophosphoethanolamine (R06364, EC 2.7.8.1). Catalysed by ethanolaminephosphotransferase: 102801293; choline/ethanolamine phosphotransferase: 100367281, 102807378.
- sn-Glycerol 3-phosphate <=> Glycerol. ATP + Glycerol <=> ADP + sn-Glycerol 3-phosphate (R00847, EC 2.7.1.30). Catalysed by glycerol kinase: 102805844.
- sn-Glycerol 3-phosphate <=> Glycerone phosphate. sn-Glycerol 3-phosphate + FAD <=> Glycerone phosphate + FADH2 (R00848, EC 1.1.5.3). Catalysed by glycerol-3-phosphate dehydrogenase: 100368630.
- Acylglycerone phosphate <=> O-Alkylglycerone phosphate. Acylglycerone phosphate + Long-chain alcohol <=> O-Alkylglycerone phosphate + Long-chain acid anion (R04311, EC 2.5.1.26). Catalysed by alkyldihydroxyacetonephosphate synthase: 100373757.
- 1-Alkyl-2-acetyl-sn-glycerol <=> 2-Acetyl-1-alkyl-sn-glycero-3-phosphocholine. CDP-choline + 1-Alkyl-2-acetyl-sn-glycerol <=> CMP + 2-Acetyl-1-alkyl-sn-glycero-3-phosphocholine (R04321, EC 2.7.8.2). Catalysed by choline/ethanolamine phosphotransferase: 100367281, 102807378.
- 2-Acetyl-1-alkyl-sn-glycero-3-phosphocholine <=> 1-Organyl-2-lyso-sn-glycero-3-phosphocholine. Acetyl-CoA + 1-Organyl-2-lyso-sn-glycero-3-phosphocholine <=> CoA + 2-Acetyl-1-alkyl-sn-glycero-3-phosphocholine (R03437, EC 2.3.1.67). Catalysed by lysophosphatidylcholine acyltransferase / lyso-PAF acetyltransferase: 102809674.
- 1-Organyl-2-lyso-sn-glycero-3-phosphocholine <=> 1-Radyl-2-acyl-sn-glycero-3-phosphocholine. Acyl-CoA + 1-Organyl-2-lyso-sn-glycero-3-phosphocholine <=> CoA + 1-Radyl-2-acyl-sn-glycero-3-phosphocholine (R03438, EC 2.3.1.23). Catalysed by lysophosphatidylcholine acyltransferase / lyso-PAF acetyltransferase: 102809674.
- 1-Organyl-2-lyso-sn-glycero-3-phosphocholine <=> 1-Radyl-2-acyl-sn-glycero-3-phosphocholine. 1-Radyl-2-acyl-sn-glycero-3-phosphocholine + H2O <=> 1-Organyl-2-lyso-sn-glycero-3-phosphocholine + Carboxylate (R07387, EC 3.1.1.4). Catalysed by secretory phospholipase A2: 100368483, 100376160, 100376256, 102801358, 102802654, 102809769; phospholipase B1, membrane-associated: 100379026, 102805697, 102805811, 102805942, 102806057; HRAS-like suppressor 3: 102802201, 102810180.
- 2-Acetyl-1-alkyl-sn-glycero-3-phosphocholine <=> 1-Organyl-2-lyso-sn-glycero-3-phosphocholine. 2-Acetyl-1-alkyl-sn-glycero-3-phosphocholine + H2O <=> 1-Organyl-2-lyso-sn-glycero-3-phosphocholine + Acetate (R04452, EC 3.1.1.47). Catalysed by platelet-activating factor acetylhydrolase: 102809803, 102810013; platelet-activating factor acetylhydrolase IB subunit alpha: 100372747; platelet-activating factor acetylhydrolase IB subunit beta/gamma: 100369000.
- 1,2-Diacyl-sn-glycerol <=> Phosphatidate. ATP + 1,2-Diacyl-sn-glycerol <=> ADP + Phosphatidate (R02240, EC 2.7.1.107). Catalysed by diacylglycerol kinase (ATP): 100375766, 100376590, 102802675, 102805499, 102810424.
- N-Acetyl-D-glucosamine 6-phosphate <=> D-Glucosamine 6-phosphate. N-Acetyl-D-glucosamine 6-phosphate + H2O <=> D-Glucosamine 6-phosphate + Acetate (R02059, EC 3.5.1.25). Catalysed by N-acetylglucosamine-6-phosphate deacetylase: 100377815.
- cis-4-Hydroxy-D-proline <=> 1-Pyrroline-4-hydroxy-2-carboxylate. cis-4-Hydroxy-D-proline + Oxygen <=> 1-Pyrroline-4-hydroxy-2-carboxylate + Hydrogen peroxide (R04221, EC 1.4.3.3). Catalysed by D-amino-acid oxidase: 100376988.
- 3-(Methylthio)propanoate <=> 1,2-Dihydroxy-5-(methylthio)pent-1-en-3-one. 1,2-Dihydroxy-5-(methylthio)pent-1-en-3-one + Oxygen <=> 3-(Methylthio)propanoate + Formate + CO (R07363, EC 1.13.11.53). Catalysed by 1,2-dihydroxy-3-keto-5-methylthiopentene dioxygenase: 100369535.
- Ethylene oxide <=> Ethylene glycol. Ethylene oxide + H2O <=> Ethylene glycol (R05842, EC 3.3.2.10). Catalysed by soluble epoxide hydrolase / lipid-phosphate phosphatase: 100367532.
- Phytic acid <=> 1-Diphosinositol pentakisphosphate. ATP + Phytic acid <=> ADP + 1-Diphosinositol pentakisphosphate (R05799, EC 2.7.4.24). Catalysed by inositol-hexakisphosphate/diphosphoinositol-pentakisphosphate 1-kinase: 102804963.
- 1-Diphosinositol pentakisphosphate <=> 1D-myo-Inositol 1,5-bis(diphosphate) 2,3,4,6-tetrakisphosphate. ATP + 1-Diphosinositol pentakisphosphate <=> ADP + 1D-myo-Inositol 1,5-bis(diphosphate) 2,3,4,6-tetrakisphosphate (R10548, EC 2.7.4.21). Catalysed by inositol-hexakisphosphate 5-kinase: 100374199.
- Phytic acid <=> 5-PP-InsP5. ATP + Phytic acid <=> ADP + 5-PP-InsP5 (R09087, EC 2.7.4.21). Catalysed by inositol-hexakisphosphate 5-kinase: 100374199.
- 5-PP-InsP5 <=> 1D-myo-Inositol 1,5-bis(diphosphate) 2,3,4,6-tetrakisphosphate. ATP + 5-PP-InsP5 <=> ADP + 1D-myo-Inositol 1,5-bis(diphosphate) 2,3,4,6-tetrakisphosphate (R08964, EC 2.7.4.24). Catalysed by inositol-hexakisphosphate/diphosphoinositol-pentakisphosphate 1-kinase: 102804963.
- 1-Acylglycerol <=> 1-Acyl-sn-glycerol 3-phosphate. ATP + 1-Acylglycerol <=> ADP + 1-Acyl-sn-glycerol 3-phosphate (R02757, EC 2.7.1.94). Catalysed by acylglycerol kinase: 102805939.
- Globotriaosylceramide <=> Globoside. H2O + Globoside <=> N-Acetyl-D-galactosamine + Globotriaosylceramide (R05963, EC 3.2.1.52). Catalysed by hexosaminidase: 100378298, 102803743.
- Galactosylgloboside <=> Monosialylgalactosylgloboside. CMP-N-acetylneuraminate + Galactosylgloboside <=> CMP + Monosialylgalactosylgloboside (R05967, EC 2.4.3.2). Catalysed by beta-galactoside alpha-2,3-sialyltransferase (sialyltransferase 4B): 100377401.
- IV4-alpha-Gal-Gb4Cer <=> NORint. UDP-N-acetyl-D-galactosamine + IV4-alpha-Gal-Gb4Cer <=> UDP + NORint (R11379, EC 2.4.1.79). Catalysed by galactosylgalactosylglucosylceramide beta-D-acetylgalactosaminyltransferase: 102800712, 102807352.
- GM3 <=> GM2. UDP-N-acetyl-D-galactosamine + GM3 <=> UDP + GM2 (R05939, EC 2.4.1.92). Catalysed by (N-Acetylneuraminyl)-galactosylglucosylceramide N-acetylgalactosaminyltransferase: 100366571, 100366802, 100367188, 100367258, 100367410, 100367566, 100368131, 100369117, 100369900, 100372465, 100374186, 100377850, 100377910, 100378876, 102804391.
- GM1 <=> GD1a. CMP-N-acetylneuraminate + GM1 <=> CMP + GD1a (R05942, EC 2.4.3.2). Catalysed by beta-galactoside alpha-2,3-sialyltransferase (sialyltransferase 4B): 100377401.
- GM2 <=> GM1. GM1 + H2O <=> GM2 + D-Galactose (R06010, EC 3.2.1.23). Catalysed by beta-galactosidase: 100373531.
- GM3 <=> GM2. GM2 + H2O <=> GM3 + N-Acetyl-D-galactosamine (R06004, EC 3.2.1.52). Catalysed by hexosaminidase: 100378298, 102803743.
- GD3 <=> GD2. UDP-N-acetyl-D-galactosamine + GD3 <=> UDP + GD2 (R05946, EC 2.4.1.92). Catalysed by (N-Acetylneuraminyl)-galactosylglucosylceramide N-acetylgalactosaminyltransferase: 100366571, 100366802, 100367188, 100367258, 100367410, 100367566, 100368131, 100369117, 100369900, 100372465, 100374186, 100377850, 100377910, 100378876, 102804391.
- GD1b <=> GT1b. CMP-N-acetylneuraminate + GD1b <=> CMP + GT1b (R05949, EC 2.4.3.2). Catalysed by beta-galactoside alpha-2,3-sialyltransferase (sialyltransferase 4B): 100377401.
- GT3 <=> GT2. UDP-N-acetyl-D-galactosamine + GT3 <=> UDP + GT2 (R05952, EC 2.4.1.92). Catalysed by (N-Acetylneuraminyl)-galactosylglucosylceramide N-acetylgalactosaminyltransferase: 100366571, 100366802, 100367188, 100367258, 100367410, 100367566, 100368131, 100369117, 100369900, 100372465, 100374186, 100377850, 100377910, 100378876, 102804391.
- Phosphatidylethanolamine <=> Phosphatidate. Phosphatidylethanolamine + H2O <=> Ethanolamine + Phosphatidate (R02051, EC 3.1.4.4). Catalysed by phospholipase D1/2: PLD1; phospholipase D3/4: 100368575.
- Phosphatidylethanolamine <=> Phosphatidylserine. Phosphatidylethanolamine + L-Serine <=> Phosphatidylserine + Ethanolamine (R07376, EC 2.7.8.29). Catalysed by phosphatidylserine synthase 2: 100366968.
- CDP-diacylglycerol <=> Phosphatidylglycerophosphate. CDP-diacylglycerol + sn-Glycerol 3-phosphate <=> CMP + Phosphatidylglycerophosphate (R01801, EC 2.7.8.5). Catalysed by CDP-diacylglycerol---glycerol-3-phosphate 3-phosphatidyltransferase: 102802148.
- CDP-diacylglycerol + Phosphatidylglycerol <=> Cardiolipin. Phosphatidylglycerol + CDP-diacylglycerol <=> Cardiolipin + CMP (R02030, EC 2.7.8.41). Catalysed by cardiolipin synthase (CMP-forming): 100372048.
- D-Glucose 6-phosphate <=> D-Glucose. ATP + D-Glucose <=> ADP + D-Glucose 6-phosphate (R00299, EC 2.7.1.1). Catalysed by hexokinase: 100367443, 100376318, 102807062.
- D-Glucose 6-phosphate <=> D-Glucose. D-Glucose 6-phosphate + H2O <=> D-Glucose + Orthophosphate (R00303, EC 3.1.3.9). Catalysed by glucose-6-phosphatase: 100376431.
- D-Glucose 6-phosphate <=> D-Fructose 6-phosphate (R00771, EC 5.3.1.9). Catalysed by glucose-6-phosphate isomerase: 100366799.
- D-Glucose 6-phosphate <=> 1D-myo-Inositol 3-phosphate (R07324, EC 5.5.1.4). Catalysed by myo-inositol-1-phosphate synthase: 100366848, 100367742.
- D-Ornithine <=> 5-Amino-2-oxopentanoic acid. D-Ornithine + H2O + Oxygen <=> 5-Amino-2-oxopentanoic acid + Ammonia + Hydrogen peroxide (R02457, EC 1.4.3.3). Catalysed by D-amino-acid oxidase: 100376988.
- Lactosylceramide <=> Glucosylceramide. Lactosylceramide + H2O <=> Glucosylceramide + D-Galactose (R03355, EC 3.2.1.23). Catalysed by beta-galactosidase: 100373531.
- Lactosylceramide <=> GA2. UDP-N-acetyl-D-galactosamine + Lactosylceramide <=> UDP + GA2 (R05938, EC 2.4.1.92). Catalysed by (N-Acetylneuraminyl)-galactosylglucosylceramide N-acetylgalactosaminyltransferase: 100366571, 100366802, 100367188, 100367258, 100367410, 100367566, 100368131, 100369117, 100369900, 100372465, 100374186, 100377850, 100377910, 100378876, 102804391.
- Asialo-GM1 <=> GM1b. CMP-N-acetylneuraminate + Asialo-GM1 <=> CMP + GM1b (R05957, EC 2.4.3.2). Catalysed by beta-galactoside alpha-2,3-sialyltransferase (sialyltransferase 4B): 100377401.
- Lactosylceramide <=> Lactosylceramide sulfate. 3'-Phosphoadenylyl sulfate + Lactosylceramide <=> Adenosine 3',5'-bisphosphate + Lactosylceramide sulfate (R12960, EC 2.8.2.11). Catalysed by galactosylceramide sulfotransferase: 100366474, 100366623, 100366825, 100367045, 100367538, 100368226, 100368489, 100368523, 100369507, 100369973, 100370295, 100370445, 100370485, 100370636, 100371928, 100372081, 100372220, 100373030, 100373539, 100374184, 100374326, 100374757, 100375238, 100375455, 100375690, 100375785, 100376641, 100376911, 100377789, 100378877, 102800847, 102800863, 102800998, 102801281, 102802168, 102802364, 102802617, 102802652, 102803149, 102803277, 102803630, 102804173, 102804198, 102804227, 102804286, 102804330, 102804450, 102804639, 102805036, 102805086, 102805100, 102805127, 102805149, 102805456, 102805754, 102806495, 102807227, 102807253, 102807709, 102807878, 102807961, 102808091, 102808573, 102809023, 102809048, 102810001, 102810026, 102810155.
- Lactosylceramide sulfate <=> Gangliotriaosylceramide-II3 sulfate. UDP-N-acetyl-D-galactosamine + Lactosylceramide sulfate <=> UDP + Gangliotriaosylceramide-II3 sulfate (R12962, EC 2.4.1.92). Catalysed by (N-Acetylneuraminyl)-galactosylglucosylceramide N-acetylgalactosaminyltransferase: 100366571, 100366802, 100367188, 100367258, 100367410, 100367566, 100368131, 100369117, 100369900, 100372465, 100374186, 100377850, 100377910, 100378876, 102804391.
- Lactosylceramide sulfate <=> Gangliotriaosylceramide-II3 sulfate. Gangliotriaosylceramide-II3 sulfate + H2O <=> Lactosylceramide sulfate + N-Acetyl-D-galactosamine (R12963, EC 3.2.1.52). Catalysed by hexosaminidase: 100378298, 102803743.
- Lactosylceramide <=> Lactosylceramide sulfate. Lactosylceramide sulfate + H2O <=> Lactosylceramide + Sulfate (R12961, EC 3.1.6.8). Catalysed by arylsulfatase A: 100367387, 100367541, 100367692, 100378105.
- Glutathione <=> Cys-Gly. Glutathione + H2O <=> Cys-Gly + L-Glutamate (R00494, EC 3.4.19.13). Catalysed by gamma-glutamyltranspeptidase / glutathione hydrolase: 100375152, 102805021, 102809314; gamma-glutamyltranspeptidase / glutathione hydrolase / leukotriene-C4 hydrolase: 100367500, 100370335, 100372526, 100376430, 100378313, 100378464, 100378560, 102809034, 102809523.
- Cys-Gly <=> Glycine + L-Cysteine. Cys-Gly + H2O <=> L-Cysteine + Glycine (R00899, EC 3.4.11.1, 3.4.11.2). Catalysed by leucyl aminopeptidase: 102809219, 102810280; aminopeptidase N: 100368059, 100370802, 100372391, 100372535, 100372682, 100372683, 100372834, 100372985, 100373449, 100375538, 100376288, 100377181, 102801370, 102801495, 102801607, 102801833, 102801996, 102803697, 102804301, 102805479, 102805723, 102807051, 102810015; cytosol aminopeptidase: 100377989.
- Glutathione <=> (5-L-Glutamyl)-L-amino acid. Glutathione + L-Amino acid <=> Cys-Gly + (5-L-Glutamyl)-L-amino acid (R01262, EC 2.3.2.2). Catalysed by gamma-glutamyltranspeptidase / glutathione hydrolase: 100375152, 102805021, 102809314; gamma-glutamyltranspeptidase / glutathione hydrolase / leukotriene-C4 hydrolase: 100367500, 100370335, 100372526, 100376430, 100378313, 100378464, 100378560, 102809034, 102809523.
- (5-L-Glutamyl)-L-amino acid <=> 5-Oxoproline. (5-L-Glutamyl)-L-amino acid <=> 5-Oxoproline + L-Amino acid (R03749, EC 4.3.2.9). Catalysed by gamma-glutamylcyclotransferase: 100369875, 100374636, 102801350.

The pathway described above: Metabolic pathways - Saccoglossus kowalevskii (acorn worm)
KEGG pathway sko01100
